Lipopolysaccharide biosynthesis in an organism or community that the file does not name
Subsystem of coreModel_gimme_rna (diCenzo-GC/Tn-Core), a genome-scale metabolic model of an organism or community that the file does not name. It holds 18 reactions and 8 genes.
The model file names no subsystems; reactions are grouped by the subsystem or pathway that their identifiers have in BiGG, VMH, KEGG or MetaCyc, so a group may be only a fragment of its pathway.

reaction | equation | compartment | EC | gene rule | PMID
rxn06729_c0: 3 Hydroxytetradecanoly acyl carrier protein UDP N acetyl | HMA + UDP-N-acetylglucosamine -> ACP + UDP-3-O-(beta-hydroxymyristoyl)-N-acetylglucosamine | cytosol | 2.3.1.129 | smc02091 | -
rxn03146_c0: UDP-3-O-acetylglucosamine deacetylase | H2O + UDP-3-O-(beta-hydroxymyristoyl)-N-acetylglucosamine <-> Acetate + UDP-3-O-(beta-hydroxymyristoyl)-D-glucosamine | cytosol | 3.5.1.108 | smc01875 | -
rxn06723_c0: UDP-3-O-(3-hydroxymyristoyl)glucosamine acyltransferase | HMA + UDP-3-O-(beta-hydroxymyristoyl)-D-glucosamine -> H+ + ACP + UDP-2,3-bis(3-hydroxytetradecanoyl)glucosamine | cytosol | 2.3.1.191 | smc02093 | -
rxn03159_c0: UDP-2,3-bis(3-hydroxytetradecanoyl)-beta-D-glucosamine:2,3-bis-(3- | Lipid X + UDP-2,3-bis(3-hydroxytetradecanoyl)glucosamine <-> UDP + Lipid A disaccharide | cytosol | 2.4.1.182 | smc02089 | -
rxn03181_c0: ATP:2,3,2',3'-tetrakis(3-hydroxytetradecanoyl)-D-glucosaminyl-beta- | ATP + Lipid A disaccharide <-> ADP + Lipid IV(A) | cytosol | 2.7.1.130 | smc00892 | -
rxn03182_c0: 3-deoxy-D-manno-octulosonic acid transferase | CMP-KDO + Lipid IV(A) -> CMP + KDO-lipid IV(A) | cytosol | 2.4.99.12 | unknown gene | -
rxn03439_c0: 3-deoxy-D-manno-octulosonic acid transferase | CMP-KDO + KDO-lipid IV(A) -> CMP + kdo2-lipid iva | cytosol | 2.4.99.13 | unknown gene | -
rxn06865_c0: Endotoxin Synthesis (lauroyl transferase) | Dodecanoyl-ACP + kdo2-lipid iva -> ACP + Lauroyl-KDO2-lipid IV(A) | cytosol | 2.3.1.-, 2.3.1.241 | smc04268 | -
rxn06848_c0: Endotoxin Synthesis (myristoyl transferase) | Lauroyl-KDO2-lipid IV(A) + Myristoyl-ACP -> ACP + kdo2-lipid a | cytosol | 2.3.1.- | unknown gene | -
rxn03130_c0: UDP-2,3-bis(3-hydroxytetradecanoyl)glucosamine diphosphatase | H2O + UDP-2,3-bis(3-hydroxytetradecanoyl)glucosamine -> UMP + Lipid X | cytosol | 3.6.1.54 | unknown gene | -
rxn02331_c0: 2-Dehydro-3-deoxy-D-octonate-8-phosphate | H2O + Phosphoenolpyruvate + D-Arabinose5-phosphate -> H+ + Phosphate + 3-Deoxy-D-manno-octulosonate8-phosphate | cytosol | 2.5.1.55, 4.1.2.16 | smc01027 | -
rxn02404_c0: 3-Deoxy-D-manno-octulosonate-8-phosphate 8-phosphohydrolase | H2O + 3-Deoxy-D-manno-octulosonate8-phosphate -> H+ + Phosphate + KDO | cytosol | 3.1.3.45 | unknown gene | -
rxn02405_c0: CTP:3-deoxy-D-manno-octulosonate cytidylyltransferase | CTP + KDO -> PPi + CMP-KDO | cytosol | 2.7.7.38 | smc02898 | -
rxn03917_c0: sedoheptulose 7-phosphate isomerase | Sedoheptulose7-phosphate -> D-Glycero-D-manno-heptose7-phosphate | cytosol | 5.3.1.28 | unknown gene | -
rxn03918_c0: D-glycero-D-manno-heptose 7-phosphate kinase | ATP + D-Glycero-D-manno-heptose7-phosphate -> ADP + D-Glycero-D-manno-heptose1-7-bisphosphate | cytosol | 2.7.1.167 | unknown gene | -
rxn03919_c0: D-glycero-D-manno-heptose 1,7-bisphosphate phosphatase | H2O + D-Glycero-D-manno-heptose1-7-bisphosphate -> H+ + Phosphate + D-Glycero-D-manno-heptose1-phosphate | cytosol | 3.1.3.82 | unknown gene | -
rxn03916_c0: D-glycero-D-manno-hepose 1-phosphate adenyltransferase | ATP + D-Glycero-D-manno-heptose1-phosphate -> PPi + ADP-D-glycero-D-manno-heptose | cytosol | 2.7.7.70 | unknown gene | -
rxn03511_c0: ADP-D-glycero-D-manno-heptose 6-epimerase | ADP-D-glycero-D-manno-heptose -> ADP-L-glycero-D-manno-heptose | cytosol | 5.1.3.20 | unknown gene | -